lipoate biosynthesis and incorporation II in an organism or community that the file does not name
Subsystem of CG (cumbof/muODE), a genome-scale metabolic model of an organism or community that the file does not name. It holds 3 reactions and 1 gene.

reaction | equation | compartment | EC | gene rule | PMID
ATP:lipoate adenylyltransferase | ATP + Lipoate -> PPi + Lipoyl-AMP | cytosol | 6.3.1.20 | CP102272_1_59 | -
rxn07585 | Lipoyl-AMP + Apoprotein -> 2 H+ + AMP + Protein N6-(lipoyl)lysine | cytosol | 6.3.1.20 | CP102272_1_59 | -
ATP:lipoate adenylyltransferase | ATP + (R)-Lipoic acid -> PPi + Lipoyl-AMP | cytosol | 6.3.1.20 | CP102272_1_59 | -